blankName (saracardoso/Metabolic_Models): Cholesterol metabolism
Organism: Homo sapiens
57 reactions and 31 genes.

1. MAR01437, EC 2.3.3.10
   acetoacetyl-CoA + acetyl-CoA + H2O => CoA + H+ + HMG-CoA  (cytosol)
   Genes: HMGCS1
   Evidence: PMID 7913309, 11087424, 11108725, 1358203, 7893153

2. MAR01451, EC 4.1.1.33
   (R)-5-diphosphomevalonate + ATP => ADP + CO2 + isopentenyl-pPP + Pi  (cytosol)
   Genes: MVD
   Evidence: PMID 8626466, 11108725, 12121718, 12520181, 12736493, 12913254, 14972328, 15467276, 17180682, 8626466, 9375384

3. MAR01457, EC 2.5.1.1, 2.5.1.10, 2.5.1.29
   dimethylallyl-PP + isopentenyl-pPP => geranyl-PP + PPi  (cytosol)
   Genes: GGPS1 or FDPS
   Evidence: PMID 10026212, 9741684, 16684881, 11108725, 12121718, 17180682, 7295734, 8119922, 8188698

4. MAR01460, EC 2.5.1.1, 2.5.1.10, 2.5.1.29
   geranyl-PP + isopentenyl-pPP => farnesyl-PP + PPi  (cytosol)
   Genes: GGPS1 or FDPS
   Evidence: PMID 10026212, 9741684, 16684881, 11108725, 12121718, 17180682, 7295734, 8119922, 8188698

5. MAR01531, EC 1.14.13.15
   H+ + NADH + O2 + provitamin D3 => 27alpha-hydroxy-7-dehydrocholesterol + H2O + NAD+  (cytosol)
   Genes: CYP27A1
   Evidence: PMID 11254748, 12581873

6. MAR01570, EC 1.3.1.72
   H+ + NADPH + zymosterol => cholestenol + NADP+  (cytosol)
   Genes: DHCR24
   Evidence: PMID 12162789, 9291139, 9638657

7. MAR01577, EC 4.1.3.4
   HMG-CoA => acetoacetate + acetyl-CoA  (mitochondria)
   Genes: HMGCL or HMGCLL1
   Evidence: PMID 8440722, 164460, 8440722

8. MAR01576, EC 6.2.1.16
   acetoacetate + ATP + CoA => acetoacetyl-CoA + AMP + PPi  (mitochondria)
   Genes: AACS
   Evidence: PMID 4073493

9. MAR03105, EC 2.3.1.9
   acetoacetyl-CoA + CoA <=> 2 acetyl-CoA  (peroxisome)
   Genes: ACAT2
   Evidence: PMID 10064897, 10806397, 1121274, 11330060, 15733928, 1679347, 16927236, 17236799, 1735445, 1979337, 3194209, 6131897, 6378901, 7911016, 8241273

10. MAR04630, EC 1.1.1.34
   2 H+ + HMG-CoA + 2 NADPH => (R)-mevalonate + CoA + 2 NADP+  (peroxisome)
   Genes: HMGCR
   Evidence: PMID 10698924, 11108725, 12454262, 3745272, 3883347

11. Mevalonate Kinase (ATP) (MAR01520), EC 2.7.1.36
   (R)-mevalonate + ATP => ADP + H+ + (R)-5-phosphomevalonate  (peroxisome)
   Genes: MVK
   Evidence: PMID 11111079

12. Phosphomevalonate Kinase (MAR01628), EC 2.7.4.2
   ATP + (R)-5-phosphomevalonate => ADP + (R)-5-diphosphomevalonate  (peroxisome)
   Genes: PMVK
   Evidence: PMID 11111079

13. Diphosphomevalonate Decarboxylase (MAR00441), EC 4.1.1.33
   ATP + (R)-5-diphosphomevalonate => ADP + CO2 + isopentenyl-pPP + Pi  (peroxisome)
   Genes: MVD
   Evidence: PMID 8188698

14. Dimethylallyltranstransferase (MAR00285), EC 2.5.1.1
   isopentenyl-pPP + dimethylallyl-PP => PPi + geranyl-PP  (peroxisome)
   Genes: FDPS
   Evidence: PMID 8188698

15. Geranyltranstransferase (MAR01397), EC 2.5.1.10
   isopentenyl-pPP + geranyl-PP => PPi + farnesyl-PP  (peroxisome)
   Genes: FDPS
   Evidence: PMID 8188698

16. Isopentenyl-Diphosphate D-Isomerase (MAR01468), EC 5.3.3.2
   isopentenyl-pPP <=> dimethylallyl-PP  (peroxisome)
   Genes: IDI1 or IDI2
   Evidence: PMID 11111079

17. Hydroxymethylglutaryl Coenzyme A Lyase (MAR01449), EC 4.1.3.4
   HMG-CoA => acetyl-CoA + acetoacetate  (peroxisome)
   Genes: HMGCL
   Evidence: PMID 11111079

18. Cytochrome P450 Lanosterol 14-Alpha-Demethylase (NADP) (MAR01497), EC 1.14.14.1
   2 H+ + lanosterol + 3 NADPH + 3 O2 => 4,4-dimethyl-5alpha-cholesta-8,14,24-trien-3beta-ol + formate + 4 H2O + 3 NADP+  (cytosol)
   Genes: CYP4F8
   Evidence: PMID 10405341 Closed in the default model.

19. Cholesterol Monooxygenase (MAR01578)
   cholesterol + H+ + NADPH + O2 => H2O + NADP+ + 20-hydroxycholesterol  (mitochondria)
   Evidence: PMID 1525048 Closed in the default model.

20. Squalene Synthase (MAR01715), EC 2.5.1.21
   H+ + NADPH + 2 farnesyl-PP => NADP+ + 2 PPi + squalene  (endoplasmic reticulum)
   Genes: FDFT1
   Evidence: PMID 1318747

21. Squalene Epoxidase, Endoplasmic Reticular (NADP) (MAR01714), EC 1.14.99.7
   H+ + NADPH + O2 + squalene => H2O + NADP+ + squalene 2,3-oxide  (endoplasmic reticulum)
   Genes: SQLE
   Evidence: PMID 1964954

22. Lanosterol Synthase (MAR01498), EC 5.4.99.7
   squalene 2,3-oxide => lanosterol  (endoplasmic reticulum)
   Genes: LSS
   Evidence: PMID 17925399, 17925400, 18830876, 18830877

23. Lanosterol, NADPH:Oxygen Oxidoreductase (14-Methyl Cleaving) (MAR02200), EC 1.14.13.70
   2 H+ + 3 NADPH + 3 O2 + lanosterol => formate + 4 H2O + 3 NADP+ + 4,4-dimethyl-5alpha-cholesta-8,14,24-trien-3beta-ol  (endoplasmic reticulum)
   Genes: CYP51A1
   Evidence: PMID 11969204, 7946524

24. C-14 Sterol Reductase (MAR00101), EC 1.3.1.70
   H+ + NADPH + 4,4-dimethyl-5alpha-cholesta-8,14,24-trien-3beta-ol => NADP+ + 14-demethyllanosterol  (endoplasmic reticulum)
   Genes: TM7SF2
   Evidence: PMID 16784888

25. C-4 Sterol Methyl Oxidase (4, 4-Dimethylzymosterol) (MAR00116), EC 4.2.1.17
   3 H+ + 3 NADPH + 3 O2 + 14-demethyllanosterol => 4 H2O + 3 NADP+ + 4alpha-carboxy-4beta-methyl-5alpha-cholesta-8,24-dien-3beta-ol  (endoplasmic reticulum)
   Genes: MSMO1

26. C-3 Sterol Dehydrogenase (4-Methylzymosterol) (MAR00113)
   NADP+ + 4alpha-carboxy-4beta-methyl-5alpha-cholesta-8,24-dien-3beta-ol => CO2 + H+ + NADPH + 3-keto-4-methylzymosterol  (endoplasmic reticulum)
   Genes: NSDHL
   Evidence: PMID 10710235, 14506130

27. C-4 Methyl Sterol Oxidase (MAR00117)
   NADP+ + O2 + 3-keto-4-methylzymosterol => CO2 + H+ + NADPH + Zymosterol Intermediate 2  (endoplasmic reticulum)
   Genes: NSDHL

28. C-3 Sterol Keto Reductase (Zymosterol) (MAR00115), EC 4.2.1.17
   H+ + NADPH + Zymosterol Intermediate 2 => NADP+ + zymosterol  (endoplasmic reticulum)
   Genes: HSD17B4
   Evidence: PMID 12829805

29. 3-Beta-Hydroxysteroid-Delta (8), Delta (7)-Isomerase (MAR00443), EC 5.3.3.5
   zymosterol => 5alpha-cholesta-7,24-dien-3beta-ol  (endoplasmic reticulum)
   Genes: EBP
   Evidence: PMID 10391219

30. Lathosterol Oxidase (MAR01508), EC 1.3.3.2
   H+ + NADPH + O2 + 5alpha-cholesta-7,24-dien-3beta-ol => 2 H2O + NADP+ + 7-dehydrodesmosterol  (endoplasmic reticulum)
   Genes: SC5D
   Evidence: PMID 10344195

31. 7-Dehydrocholesterol Reductase (MAR00227), EC 1.3.1.21
   H+ + NADPH + 7-dehydrodesmosterol => NADP+ + desmosterol  (endoplasmic reticulum)
   Genes: DHCR7
   Evidence: PMID 9465114

32. 24-Dehydrocholesterol Reductase [Precursor] (MAR00222), EC 2.3.1.42
   FADH2 + desmosterol => cholesterol + FAD  (endoplasmic reticulum)
   Genes: DHCR24
   Evidence: PMID 17984220, 19520779, 19520780 Closed in the default model.

33. Desmosterol Reductase (MAR08218)
   H+ + NADPH + desmosterol => cholesterol + NADP+  (endoplasmic reticulum)
   Genes: DHCR24
   Evidence: PMID 17015489, 18216769, 6833883, 11229876

34. Lanosterol D24-Reductase (MAR02206), EC 1.3.1.72
   NADP+ + lathosterol <=> H+ + NADPH + 5alpha-cholesta-7,24-dien-3beta-ol  (endoplasmic reticulum)
   Genes: DHCR24
   Evidence: PMID 7946524

35. Delta24-Sterol Reductase (MAR02337), EC 1.3.1.72
   H+ + NADPH + zymosterol => NADP+ + cholestenol  (endoplasmic reticulum)
   Genes: DHCR24
   Evidence: PMID 12162789, 9291139, 9638657 Closed in the default model.

36. 3-Beta-Hydroxysteroid-Delta (8), Delta (7)-Isomerase (MAR00445), EC 5.3.3.5
   cholestenol => lathosterol  (endoplasmic reticulum)
   Genes: EBP
   Evidence: PMID 10391219

37. Lathosterol Oxidase (MAR01510), EC 1.3.3.2
   H+ + NADPH + O2 + lathosterol => 2 H2O + NADP+ + provitamin D3  (endoplasmic reticulum)
   Genes: SC5D or CYP7A1
   Evidence: PMID 10344195 Closed in the default model.

38. 7-Dehydrocholesterol Reductase (MAR00228), EC 1.3.1.21
   H+ + NADPH + provitamin D3 => cholesterol + NADP+  (endoplasmic reticulum)
   Genes: DHCR7
   Evidence: PMID 15670717

39. 5Alpha-Cholest-7-En-3Beta-Ol Delta7-Delta8-Isomerase (MAR02339), EC 5.3.3.5
   lathosterol <=> cholestenol  (endoplasmic reticulum)
   Genes: EBP
   Evidence: PMID 12133002, 4475632, 5810070

40. C-4 Methyl Sterol Oxidase (MAR00118)
   NAD+ + O2 + 3-keto-4-methylzymosterol => CO2 + H+ + NADH + Zymosterol Intermediate 2  (endoplasmic reticulum)
   Genes: MSMO1 or NSDHL

41. Hydroxysteroid (17-Beta) Dehydrogenase 7 (MAR02301), EC 1.1.1.270
   3 H+ + NADP+ + 3-keto-4-methylzymosterol => NADPH + 4alpha-methylzymosterol  (endoplasmic reticulum)
   Genes: HSD17B7
   Evidence: PMID 10544267, 12732193, 12829805 Closed in the default model.

42. Biosynthesis of Steroids Enzyme Catalyzed (MAR02302)
   2 H2O + 4alpha-methylzymosterol => CO2 + 6 H+ + zymosterol  (endoplasmic reticulum)
   Evidence: PMID 11108725 Closed in the default model.

43. C-3 Sterol Dehydrogenase (4-Methylzymosterol) (MAR00114)
   NAD+ + 4alpha-carboxy-4beta-methyl-5alpha-cholesta-8,24-dien-3beta-ol => CO2 + H+ + NADH + 3-keto-4-methylzymosterol  (endoplasmic reticulum)
   Genes: NSDHL
   Evidence: PMID 12829805

44. 4, 4-Dimethyl-5A-Cholesta-8, 24-Dien-3B-Ol:NADP+ D14-Oxidoreductase (MAR02199), EC 1.3.1.70
   NADP+ + 14-demethyllanosterol <=> H+ + NADPH + 4,4-dimethyl-5alpha-cholesta-8,14,24-trien-3beta-ol  (endoplasmic reticulum)
   Genes: TM7SF2
   Evidence: PMID 11969204, 7946524

45. Methylsterol Monooxygenase (MAR02300), EC 1.14.13.72
   H+ + NADPH + 2 O2 + 14-demethyllanosterol => 2 H2O + NADP+ + 4alpha-carboxy-4beta-methyl-5alpha-cholesta-8,24-dien-3beta-ol  (endoplasmic reticulum)
   Evidence: PMID 14653780, 6299366, 7430141

46. Presqualene Diphosphate:Farnesyl-Diphosphate Farnesyltransferase (MAR02147), EC 2.5.1.21
   H+ + NADPH + presqualene-PP <=> NADP+ + PPi + squalene  (endoplasmic reticulum)
   Genes: FDFT1
   Evidence: PMID 10449533, 1527001, 7864626, 8509416

47. Farnesyl-Diphosphate:Farnesyl-Diphosphate Farnesyltransferase (MAR02026), EC 2.5.1.21
   2 farnesyl-PP <=> PPi + presqualene-PP  (endoplasmic reticulum)
   Genes: FDFT1
   Evidence: PMID 11108725, 1527001, 17180682, 7864626, 8509416

48. RE3180C (MAR03536)
   3 24,25-dihydrolanosterol + CO2 <=> 2 H2O + 3 4,4-Dimethylcholesta-8(9),14-Dien-3Beta-Ol + 4 One Carbon Unit  (cytosol)
   Evidence: PMID 11111101

49. Delta14-Sterol Reductase (MAR03420), EC 1.3.1.70
   H+ + NADPH + 4,4-Dimethylcholesta-8(9),14-Dien-3Beta-Ol <=> 4,4-dimethyl-5alpha-cholesta-8-en-3-beta-ol + NADP+  (cytosol)
   Genes: TM7SF2
   Evidence: PMID 11111101

50. RE3181C (MAR03598)
   CO2 + 3 lanosterol => 3 4,4-dimethyl-5alpha-cholesta-8,14,24-trien-3beta-ol + 2 H2O + 4 One Carbon Unit  (cytosol)
   Evidence: PMID 11111101

51. Hydrolysis of 1-Gamma-Linolenoyl-Cholesterol, Cholesterol-Ester (18:3, Delta 6, 9, 12) (MAR09942), EC 3.1.1.13
   H2O + 1-Gamma-Linolenoyl-Cholesterol, Cholesterol-Ester (18:3, Delta 6, 9, 12) => cholesterol + gamma-linolenate + H+  (lysosome)
   Genes: LIPA or CEL
   Evidence: PMID 377822 Closed in the default model.

52. Hydrolysis of 1-Linoleoyl-Cholesterol, Cholesterol-Ester (18:2, Delta 9, 12) (MAR09943), EC 3.1.1.13
   H2O + 1-Linoleoyl-Cholesterol, Cholesterol-Ester (18:2, Delta 9, 12) => cholesterol + H+ + linoleate  (lysosome)
   Genes: LIPA or CEL
   Evidence: PMID 377822 Closed in the default model.

53. Hydrolysis of 1-Vaccenoyl-Cholesterol, Cholesterol-Ester (18:1, Delta 11) (MAR09944), EC 3.1.1.13
   H2O + 1-Vaccenoyl-Cholesterol, Cholesterol-Ester (18:1, Delta 11) => cholesterol + cis-vaccenic acid + H+  (lysosome)
   Genes: LIPA or CEL
   Evidence: PMID 377822 Closed in the default model.

54. Hydrolysis of 1-Timnodnoyl-Cholesterol, Cholesterol-Ester (20:5, Delta 5, 8, 11, 14, 17) (MAR09945), EC 3.1.1.13
   H2O + 1-Timnodnoyl-Cholesterol, Cholesterol-Ester (20:5, Delta 5,8,11,14,17) => cholesterol + EPA + H+  (lysosome)
   Genes: LIPA or CEL
   Evidence: PMID 377822 Closed in the default model.

55. Hydrolysis of Cholesteryl Arachidonate, Cholesterol-Ester (20:4, Delta 5, 8, 11, 14) (MAR09946), EC 3.1.1.13
   H2O + Cholesteryl Arachidonate, Cholesterol-Ester (20:4, Delta 5,8,11,14) => arachidonate + cholesterol + H+  (lysosome)
   Genes: LIPA or CEL
   Evidence: PMID 377822 Closed in the default model.

56. Hydrolysis of Cholesteryl Docosahexanoate, Cholesterol-Ester (22:6, Delta 4, 7, 10, 13, 16, 19) (MAR09947), EC 3.1.1.13
   H2O + Cholesteryl Docosahexanoate, Cholesterol-Ester (22:6, Delta 4,7,10,13,16,19) => cholesterol + DHA + H+  (lysosome)
   Genes: LIPA or CEL
   Evidence: PMID 377822 Closed in the default model.

57. Formation of Mevalonate-Lactone (MAR11506)
   (R)-mevalonate + H+ => H2O + Mevalonate-Lactone  (cytosol)
   Evidence: PMID 11522061 Closed in the default model.

Genes: HMGCS1, MVD, GGPS1, FDPS, CYP27A1, DHCR24, AACS, HMGCL, HMGCLL1, ACAT2, HMGCR, TM7SF2, NSDHL, HSD17B4, MSMO1, DHCR7, EBP, IDI1, IDI2, CYP4F8, LSS, SC5D, CYP7A1, MVK, PMVK, SQLE, FDFT1, CYP51A1, HSD17B7, LIPA, CEL